Photobacterium_sp_A22_bc66_testmultiplegenomes (TheMEMOLab/SalmonMicrobialGenomeAtlas_SMGA): Lysine degradation
Organism: an organism or community that the file does not name
4 reactions and 5 genes.
The model file names no subsystems; reactions are grouped by the subsystem or pathway that their identifiers have in BiGG, VMH, KEGG or MetaCyc, so a group may be only a fragment of its pathway.

1. L Lysine 2 3 aminomutase, EC 5.4.3.2
   L-Lysine ⇌ (3S)-3,6-Diaminohexanoate  (cytosol)
   Genes: Photobacterium_sp._A22_bc66__testmultiplegenomes.RAST.CDS.158

2. Butanoyl CoA acceptor 2 3 oxidoreductase, EC 1.3.1.44, 1.3.8.1
   H+ + NADH + Crotonoyl-CoA → NAD+ + Butanoyl-CoA  (cytosol)
   Genes: Photobacterium_sp._A22_bc66__testmultiplegenomes.RAST.CDS.1434 or Photobacterium_sp._A22_bc66__testmultiplegenomes.RAST.CDS.1539

3. Butanoyl CoA acetoacetate CoA transferase, EC 2.8.3.9
   Acetoacetyl-CoA + Butyrate (n-C4:0) → Acetoacetate + Butanoyl-CoA  (cytosol)
   Genes: Photobacterium_sp._A22_bc66__testmultiplegenomes.RAST.CDS.4135 or Photobacterium_sp._A22_bc66__testmultiplegenomes.RAST.CDS.4136

4. R04175
   6-Amino-2-oxohexanoate → H2O + H+ + Delta1-Piperideine-2-carboxylate  (cytosol)
   Genes: unknown gene

Genes: Photobacterium_sp._A22_bc66__testmultiplegenomes.RAST.CDS.158, Photobacterium_sp._A22_bc66__testmultiplegenomes.RAST.CDS.1434, Photobacterium_sp._A22_bc66__testmultiplegenomes.RAST.CDS.1539, Photobacterium_sp._A22_bc66__testmultiplegenomes.RAST.CDS.4135, Photobacterium_sp._A22_bc66__testmultiplegenomes.RAST.CDS.4136